thyroid hormone metabolism II (via conjugation and/or degradation) in Hyphomicrobium nitrativorans
Subsystem of Hyphomicrobium-nitrativorans (paromita98/RECONSTRUCTION-OF-GENOME-SCALE-METABOLIC-MODEL), a genome-scale metabolic model of Hyphomicrobium nitrativorans. It holds 21 reactions.

reaction | equation | compartment | EC | gene rule | PMID
rxn01697_c0: UDPglucuronate beta-D-glucuronosyltransferase(acceptor-unspecific) | UDPglucuronate + Estrone <=> UDP + Estrone glucuronide | cytosol | 2.4.1.17 | - | -
rxn01721_c0: UDPglucuronate beta-D-glucuronosyltransferase(acceptor-unspecific) | 2 H+ + 2 UDPglucuronate + Bilirubin => 2 UDP + Bilirubin-bisglucuronoside | cytosol | 2.4.1.17 | - | -
rxn01795_c0: UDPglucuronate beta-D-glucuronosyltransferase(acceptor-unspecific) | UDPglucuronate + Androsterone <=> UDP + Androsterone glucuronide | cytosol | 2.4.1.17 | - | -
rxn01812_c0: 17beta-hydroxysteroid UDP-glucuronosyltransferase | UDPglucuronate + Testosterone <=> UDP + Testosterone glucuronide | cytosol | 2.4.1.17 | - | -
rxn02078_c0: rxn02078 | H+ + UDPglucuronate + Tretin M => UDP + Retinoyl glucuronide | cytosol | 2.4.1.17 | - | -
rxn02217_c0: UDPglucuronate beta-D-glucuronosyltransferase(acceptor-unspecific) | UDPglucuronate + Estradiol <=> UDP + Estradiol-17beta 3-glucuronide | cytosol | 2.4.1.17 | - | -
rxn03024_c0: UDPglucuronate beta-D-glucuronosyltransferase(acceptor-unspecific) | UDPglucuronate + Etiocholan-3alpha-ol-17-one <=> UDP + Etiocholan-3alpha-ol-17-one 3-glucuronide | cytosol | 2.4.1.17 | - | -
rxn03025_c0: UDPglucuronate beta-D-glucuronosyltransferase(acceptor-unspecific) | UDPglucuronate + 2-Methoxyestrone <=> UDP + 2-Methoxyestrone 3-glucuronide | cytosol | 2.4.1.17 | - | -
rxn03026_c0: UDPglucuronate beta-D-glucuronosyltransferase(acceptor-unspecific) | UDPglucuronate + 2-Methoxyestradiol-17beta <=> UDP + 2-Methoxy-estradiol-17beta 3-glucuronide | cytosol | 2.4.1.17 | - | -
rxn03202_c0: UDPglucuronate beta-D-glucuronosyltransferase(acceptor-unspecific) | UDPglucuronate + Estriol <=> UDP + 16-Glucuronide-estriol | cytosol | 2.4.1.17 | - | -
rxn04909_c0: UDP-glucuronate beta-D-glucuronosyltransferase | UDPglucuronate + Trichloroethanol <=> UDP + Urochloralic acid | cytosol | 2.4.1.17 | - | -
rxn05946_c0: 3'-Phosphoadenylylsulfate:phenol sulfotransferase | 3-phosphoadenylylsulfate + Phenol => H+ + Adenosine 3-5-bisphosphate + Arylsulfate | cytosol | 2.8.2.1 | - | -
rxn11787_c0: rxn11787 | UDPglucuronate + SN-38 <=> UDP + SN-38G | cytosol | 2.4.1.17 | - | -
rxn11789_c0: rxn11789 | UDPglucuronate + Codeine <=> UDP + Codeine-6-glucuronide | cytosol | 2.4.1.17 | - | -
rxn11790_c0: rxn11790 | UDPglucuronate + Morphine <=> UDP + Morphine-3-glucuronide | cytosol | 2.4.1.17 | - | -
rxn11791_c0: rxn11791 | UDPglucuronate + Morphine <=> UDP + Morphine-6-glucuronide | cytosol | 2.4.1.17 | - | -
rxn14014_c0: UDPglucuronate beta-D-glucuronosyltransferase (acceptor-unspecific) | UDPglucuronate + ROH <=> UDP + Glucuronide | cytosol | 2.4.1.17 | - | -
rxn14144_c0: UDP-glucuronate glucuronohydrolase | H2O + UDPglucuronate => UDP + Glucuronate | cytosol | 2.4.1.17 | - | -
rxn15770_c0: UDP-glucuronate glucuronohydrolase | H2O + UDPglucuronate => UDP + beta-D-Glucuronic acid | cytosol | 2.4.1.17 | - | -
rxn16263_c0: R09426 | UDPglucuronate + 4-(Methylnitrosamino)-1-(3-pyridyl)-1-butanol <=> UDP + 4-(Methylnitrosamino)-1-(3-pyridyl)-1-butanol glucuronide | cytosol | 2.4.1.17 | - | -
rxn16264_c0: R09427 | H+ + UDPglucuronate + 4-(Methylnitrosamino)-1-(3-pyridyl)-1-butanol <=> UDP + NNAL-N-glucuronide | cytosol | 2.4.1.17 | - | -